One subsystem of blankName (saracardoso/Metabolic_Models), a genome-scale metabolic model of Homo sapiens: 84 reactions and 69 genes.

reaction | equation | compartment | EC | gene rule | PMID
MAR07274 | dolichyl-phosphate-D-mannose + G00006 => dolichyl-phosphate + G10595 + H+ | endoplasmic reticulum | 2.4.1.258 | ALG3 | -
MAR07261 | dolichyl-phosphate + H2O => dolichol + Pi | endoplasmic reticulum | 2.4.1.256 | ALG10 | -
Dolichol Diffusion, Human (Uterus) | dolichol [endoplasmic reticulum] <=> dolichol [cytosol] | several | 3.6.1.43 | - | -
MAR07263 | CTP + dolichol => CDP + dolichyl-phosphate + H+ | cytosol | 2.7.1.108 | DOLK | -
MAR07264 | dolichyl-phosphate + UDP-N-acetylglucosamine => N-acetyl-D-glucosaminyldiphosphodolichol + UMP | cytosol | 2.7.8.15 | DPAGT1 | -
MAR07265 | N-acetyl-D-glucosaminyldiphosphodolichol + UDP-N-acetylglucosamine => H+ + N,N-chitobiosyldiphosphodolichol + UDP | cytosol | 2.4.1.141 | ALG13 or ALG14 | -
MAR07266 | GDP-mannose + N,N-chitobiosyldiphosphodolichol => beta-D-mannosyldiacetylchitobiosyldiphosphodolichol + GDP + H+ | cytosol | 2.4.1.142 | ALG1 | -
MAR07267 | beta-D-mannosyldiacetylchitobiosyldiphosphodolichol + GDP-mannose => alpha-D-mannosyl-beta-D-mannosyl-diacetylchitobiosyldiphosphodolichol + GDP + H+ | cytosol | 2.4.1.132 | ALG2 | -
MAR07268 | alpha-D-mannosyl-beta-D-mannosyl-diacetylchitobiosyldiphosphodolichol + GDP-mannose => G00005 + GDP + H+ | cytosol | 2.4.1.257 | ALG2 | -
MAR07269 | G00005 + GDP-mannose => G10526 + GDP + H+ | cytosol | 2.4.1.131 | ALG11 | -
MAR07270 | G10526 + GDP-mannose => G00006 + GDP + H+ | cytosol | 2.4.1.131 | ALG11 | -
MAR07271 | dolichyl-phosphate + GDP-mannose => dolichyl-phosphate-D-mannose + GDP | cytosol | 2.4.1.83 | (DPM1 and DPM2 and DPM3) or ALG12 | -
UDPglucose:Dolichyl-Phosphate Beta-D-Glucosyltransferase (Liver) | dolichyl-phosphate + UDP-glucose => UDP + dolichyl-D-glucosyl-phosphate | cytosol | 2.4.1.117 | ALG5 | 8280060
Dolichyl Beta-D-Glucosyl Phosphate Flippase (Liver) | dolichyl-D-glucosyl-phosphate [cytosol] => dolichyl-D-glucosyl-phosphate [endoplasmic reticulum] | several | - | - | 12137737
MAR07279 | dolichyl-D-glucosyl-phosphate + G00007 => dolichyl-phosphate + G10598 + H+ | endoplasmic reticulum | 2.4.1.267 | ALG6 | -
MAR07278 | dolichyl-phosphate + UDP-glucose => dolichyl-D-glucosyl-phosphate + UDP | endoplasmic reticulum | 2.4.1.117 | ALG5 | -
MAR07280 | dolichyl-D-glucosyl-phosphate + G10598 => dolichyl-phosphate + G10599 + H+ | endoplasmic reticulum | 2.4.1.265 | ALG8 | -
MAR07281 | dolichyl-D-glucosyl-phosphate + G10599 => (Glc)3 (GlcNAc)2 (Man)9 (PP-Dol)1 + dolichyl-phosphate + H+ | endoplasmic reticulum | 2.4.1.256 | ALG10 or ALG10B or ALG8 | -
MAR07285 | (Glc)3 (GlcNAc)2 (Man)9 (PP-Dol)1 + [protein]-L-asparagine => (alpha-D-Glucosyl)3-(alpha-D-mannosyl)8-beta-D-mannosyl-diacetylchitobiosyl-L-asparagine (protein) + dolichyl-diphosphate + H+ | endoplasmic reticulum | 2.4.99.18 | (RPN2 and DAD1 and STT3A and RPN1 and DDOST) or (TUSC3 and RPN2 and DAD1 and STT3B and RPN1 and DDOST) | -
MAR07286 | (alpha-D-Glucosyl)3-(alpha-D-mannosyl)8-beta-D-mannosyl-diacetylchitobiosyl-L-asparagine (protein) + H2O => (alpha-D-Glucosyl)2-(alpha-D-mannosyl)8-beta-D-mannosyl-diacetylchitobiosyl-L-asparagine (protein) + glucose | endoplasmic reticulum | 3.2.1.106 | MOGS | -
MAR07287 | (alpha-D-Glucosyl)2-(alpha-D-mannosyl)8-beta-D-mannosyl-diacetylchitobiosyl-L-asparagine (protein) + H2O => (alpha-D-Glucosyl)-(alpha-D-mannosyl)8-beta-D-mannosyl-diacetylchitobiosyl-L-asparagine (protein) + glucose | endoplasmic reticulum | 3.2.1.84 | GANAB | -
MAR07288 | (alpha-D-Glucosyl)-(alpha-D-mannosyl)8-beta-D-mannosyl-diacetylchitobiosyl-L-asparagine (protein) + H2O => glucosyl-(alpha-D-mannosyl)7-beta-D-mannosyl-diacetylchitobiosyl-L-asparagine, isoform C (protein) + mannose | endoplasmic reticulum | - | - | -
MAR07291 | glucosyl-(alpha-D-mannosyl)7-beta-D-mannosyl-diacetylchitobiosyl-L-asparagine, isoform C (protein) + H2O => glucosyl-(alpha-D-mannosyl)6-beta-D-mannosyl-diacetylchitobiosyl-L-asparagine (protein) + mannose | endoplasmic reticulum | 3.2.1.113 | MAN1A1 or MAN1C1 or MAN1B1 or MAN1A2 | -
MAR07289 | (alpha-D-Glucosyl)-(alpha-D-mannosyl)8-beta-D-mannosyl-diacetylchitobiosyl-L-asparagine (protein) + H2O => glucosyl-(alpha-D-mannosyl)7-beta-D-mannosyl-diacetylchitobiosyl-L-asparagine, isoform B (protein) + mannose | endoplasmic reticulum | 3.2.1.113 | MAN1A1 or MAN1C1 or MAN1B1 or MAN1A2 | - Closed in the default model.
MAR07292 | glucosyl-(alpha-D-mannosyl)7-beta-D-mannosyl-diacetylchitobiosyl-L-asparagine, isoform B (protein) + H2O => glucosyl-(alpha-D-mannosyl)6-beta-D-mannosyl-diacetylchitobiosyl-L-asparagine (protein) + mannose | endoplasmic reticulum | - | - | - Closed in the default model.
MAR07290 | (alpha-D-Glucosyl)-(alpha-D-mannosyl)8-beta-D-mannosyl-diacetylchitobiosyl-L-asparagine (protein) + H2O => (alpha-D-mannosyl)8-beta-D-mannosyl-diacetylchitobiosyl-L-asparagine (protein) + glucose | endoplasmic reticulum | - | - | - Closed in the default model.
MAR07293 | (alpha-D-mannosyl)8-beta-D-mannosyl-diacetylchitobiosyl-L-asparagine (protein) + H2O => (alpha-D-mannosyl)7-beta-D-mannosyl-diacetylchitobiosyl-L-asparagine, isoform B (protein) + mannose | endoplasmic reticulum | 3.2.1.113 | MAN1A1 or MAN1C1 or MAN1B1 or MAN1A2 | - Closed in the default model.
MAR08691 | dolichyl-diphosphate + H2O => dolichyl-phosphate + H+ + Pi | endoplasmic reticulum | - | DOLPP1 | -
MAR08692 | dolichyl-D-glucosyl-phosphate + H2O => dolichyl-phosphate + glucose + H+ | endoplasmic reticulum | - | - | - Closed in the default model.
MAR07275 | dolichyl-phosphate-D-mannose + G10595 => dolichyl-phosphate + G10596 + H+ | endoplasmic reticulum | 2.4.1.259 | (DPM1 and DPM2 and DPM3) or ALG9 | -
MAR07276 | dolichyl-phosphate-D-mannose + G10596 => dolichyl-phosphate + G10597 + H+ | endoplasmic reticulum | 2.4.1.260 | ALG12 or ALG3 | -
MAR07277 | dolichyl-phosphate-D-mannose + G10597 => dolichyl-phosphate + G00007 + H+ | endoplasmic reticulum | 2.4.1.261 | ALG9 | -
MAR07301 | (alpha-D-Glucosyl)3-(alpha-D-mannosyl)8-beta-D-mannosyl-diacetylchitobiosyl-L-asparagine (protein) + 4 H2O => (alpha-D-mannosyl)7-beta-D-mannosyl-diacetylchitobiosyl-L-asparagine, isoform A (protein) + 3 glucose + mannose | Golgi apparatus | - | - | - Closed in the default model.
MAR07310 | (alpha-D-mannosyl)7-beta-D-mannosyl-diacetylchitobiosyl-L-asparagine, isoform A (protein) + H2O => (alpha-D-mannosyl)6-beta-D-mannosyl-diacetylchitobiosyl-L-asparagine (protein) (A) + mannose | Golgi apparatus | 3.2.1.113 | MAN1A1 or MAN1C1 or MAN1B1 or MAN1A2 | - Closed in the default model.
MAR07315 | (alpha-D-mannosyl)6-beta-D-mannosyl-diacetylchitobiosyl-L-asparagine (protein) (A) + H2O => (alpha-D-mannosyl)5-beta-D-mannosyl-diacetylchitobiosyl-L-asparagine (protein) (C) + mannose | Golgi apparatus | 3.2.1.113 | MAN1A1 or MAN1C1 or MAN1B1 or MAN1A2 | - Closed in the default model.
MAR07320 | (alpha-D-mannosyl)5-beta-D-mannosyl-diacetylchitobiosyl-L-asparagine (protein) (C) + H2O => (alpha-D-mannosyl)4-beta-D-mannosyl-diacetylchitobiosyl-L-asparagine (protein) + mannose | Golgi apparatus | 3.2.1.113 | MAN1A1 or MAN1C1 or MAN1B1 or MAN1A2 | - Closed in the default model.
MAR07323 | (alpha-D-mannosyl)4-beta-D-mannosyl-diacetylchitobiosyl-L-asparagine (protein) + UDP-N-acetylglucosamine => H+ + nm4masn + UDP | Golgi apparatus | 2.4.1.101 | MGAT1 | -
MAR07324 | 2 H2O + nm4masn => 2 mannose + nm2masn | Golgi apparatus | 3.2.1.114 | MAN2A1 or MAN2A2 | -
MAR07325 | nm2masn + UDP-N-acetylglucosamine => H+ + n2m2masn + UDP | Golgi apparatus | 2.4.1.143 | MGAT2 | -
MAR07326 | n2m2masn + UDP-N-acetylglucosamine => H+ + n2m2nmasn + UDP | Golgi apparatus | 2.4.1.144 | MGAT3 | -
MAR07327 | n2m2masn + UDP-N-acetylglucosamine => G00020 + H+ + UDP | Golgi apparatus | 2.4.1.145 | MGAT4A or MGAT4B or MGAT4C | - Closed in the default model.
MAR07328 | G00020 + UDP-N-acetylglucosamine => G00021 + H+ + UDP | Golgi apparatus | 2.4.1.155 | MGAT5 | - Closed in the default model.
MAR07329 | G00021 + UDP-N-acetylglucosamine => G00022 + H+ + UDP | Golgi apparatus | 2.4.1.201 | MGAT4C | 10570912 Closed in the default model.
MAR07332 | GDP-L-fucose + n2m2masn => fn2m2masn + GDP + H+ | Golgi apparatus | 2.4.1.68 | FUT8 | -
MAR07333 | fn2m2masn + 2 UDP-galactose => 2 H+ + l2fn2m2masn + 2 UDP | Golgi apparatus | 2.4.1.38 | B4GALT1 or B4GALT2 or B4GALT5 or B4GALT3 | -
MAR07334 | 2 CMP-N-acetylneuraminate + l2fn2m2masn => 2 CMP + 2 H+ + PA6 | Golgi apparatus | 2.4.99.1 | ST6GAL1 or ST6GAL2 | - Closed in the default model.
MAR08693 | n2m2masn + UDP-N-acetylglucosamine => H+ + n3m2masn + UDP | Golgi apparatus | 2.4.1.145 | MGAT4A or MGAT4B or MGAT4C | - Closed in the default model.
MAR08694 | n3m2masn + UDP-N-acetylglucosamine => H+ + n4m2masn + UDP | Golgi apparatus | 2.4.1.155 | MGAT5 | - Closed in the default model.
MAR08695 | n4m2masn + UDP-N-acetylglucosamine => H+ + n5m2masn + UDP | Golgi apparatus | - | - | - Closed in the default model.
MAR07313 | (alpha-D-mannosyl)7-beta-D-mannosyl-diacetylchitobiosyl-L-asparagine, isoform A (protein) + H2O => (alpha-D-mannosyl)6-beta-D-mannosyl-diacetylchitobiosyl-L-asparagine (protein) (C) + mannose | Golgi apparatus | 3.2.1.113 | MAN1A1 or MAN1C1 or MAN1B1 or MAN1A2 | - Closed in the default model.
MAR07319 | (alpha-D-mannosyl)6-beta-D-mannosyl-diacetylchitobiosyl-L-asparagine (protein) (C) + H2O => (alpha-D-mannosyl)5-beta-D-mannosyl-diacetylchitobiosyl-L-asparagine (protein) (C) + mannose | Golgi apparatus | 3.2.1.113 | MAN1A1 or MAN1C1 or MAN1B1 or MAN1A2 | - Closed in the default model.
MAR07302 | (alpha-D-Glucosyl)2-(alpha-D-mannosyl)8-beta-D-mannosyl-diacetylchitobiosyl-L-asparagine (protein) + 3 H2O => (alpha-D-mannosyl)7-beta-D-mannosyl-diacetylchitobiosyl-L-asparagine, isoform A (protein) + 2 glucose + mannose | Golgi apparatus | - | - | - Closed in the default model.
MAR07303 | (alpha-D-Glucosyl)-(alpha-D-mannosyl)8-beta-D-mannosyl-diacetylchitobiosyl-L-asparagine (protein) + 2 H2O => (alpha-D-mannosyl)7-beta-D-mannosyl-diacetylchitobiosyl-L-asparagine, isoform A (protein) + glucose + mannose | Golgi apparatus | - | - | - Closed in the default model.
MAR07304 | glucosyl-(alpha-D-mannosyl)7-beta-D-mannosyl-diacetylchitobiosyl-L-asparagine, isoform C (protein) + 2 H2O => (alpha-D-mannosyl)6-beta-D-mannosyl-diacetylchitobiosyl-L-asparagine (protein) (C) + glucose + mannose | Golgi apparatus | - | - | - Closed in the default model.
MAR07305 | glucosyl-(alpha-D-mannosyl)7-beta-D-mannosyl-diacetylchitobiosyl-L-asparagine, isoform B (protein) + 2 H2O => (alpha-D-mannosyl)6-beta-D-mannosyl-diacetylchitobiosyl-L-asparagine (protein) (B2) + glucose + mannose | Golgi apparatus | - | - | - Closed in the default model.
MAR07317 | (alpha-D-mannosyl)6-beta-D-mannosyl-diacetylchitobiosyl-L-asparagine (protein) (B2) + H2O => (alpha-D-mannosyl)5-beta-D-mannosyl-diacetylchitobiosyl-L-asparagine (protein) (B1) + mannose | Golgi apparatus | 3.2.1.113 | MAN1A1 or MAN1C1 or MAN1B1 or MAN1A2 | - Closed in the default model.
MAR07321 | (alpha-D-mannosyl)5-beta-D-mannosyl-diacetylchitobiosyl-L-asparagine (protein) (B1) + H2O => (alpha-D-mannosyl)4-beta-D-mannosyl-diacetylchitobiosyl-L-asparagine (protein) + mannose | Golgi apparatus | 3.2.1.113 | MAN1A1 or MAN1C1 or MAN1B1 or MAN1A2 | -
MAR07318 | (alpha-D-mannosyl)6-beta-D-mannosyl-diacetylchitobiosyl-L-asparagine (protein) (B2) + H2O => (alpha-D-mannosyl)5-beta-D-mannosyl-diacetylchitobiosyl-L-asparagine (protein) (B2) + mannose | Golgi apparatus | 3.2.1.113 | MAN1A1 or MAN1C1 or MAN1B1 or MAN1A2 | - Closed in the default model.
MAR07322 | (alpha-D-mannosyl)5-beta-D-mannosyl-diacetylchitobiosyl-L-asparagine (protein) (B2) + H2O => (alpha-D-mannosyl)4-beta-D-mannosyl-diacetylchitobiosyl-L-asparagine (protein) + mannose | Golgi apparatus | 3.2.1.113 | MAN1A1 or MAN1C1 or MAN1B1 or MAN1A2 | - Closed in the default model.
MAR07306 | glucosyl-(alpha-D-mannosyl)6-beta-D-mannosyl-diacetylchitobiosyl-L-asparagine (protein) + 2 H2O => (alpha-D-mannosyl)5-beta-D-mannosyl-diacetylchitobiosyl-L-asparagine (protein) (B1) + glucose + mannose | Golgi apparatus | - | - | -
MAR07308 | (alpha-D-mannosyl)8-beta-D-mannosyl-diacetylchitobiosyl-L-asparagine (protein) + H2O => (alpha-D-mannosyl)7-beta-D-mannosyl-diacetylchitobiosyl-L-asparagine, isoform A (protein) + mannose | Golgi apparatus | 3.2.1.113 | MAN1A1 or MAN1C1 or MAN1B1 or MAN1A2 | - Closed in the default model.
MAR07309 | (alpha-D-mannosyl)8-beta-D-mannosyl-diacetylchitobiosyl-L-asparagine (protein) + H2O => (alpha-D-mannosyl)7-beta-D-mannosyl-diacetylchitobiosyl-L-asparagine, isoform C (protein) + mannose | Golgi apparatus | 3.2.1.113 | MAN1A1 or MAN1C1 or MAN1B1 or MAN1A2 | - Closed in the default model.
MAR07314 | (alpha-D-mannosyl)7-beta-D-mannosyl-diacetylchitobiosyl-L-asparagine, isoform C (protein) + H2O => (alpha-D-mannosyl)6-beta-D-mannosyl-diacetylchitobiosyl-L-asparagine (protein) (C) + mannose | Golgi apparatus | 3.2.1.113 | MAN1A1 or MAN1C1 or MAN1B1 or MAN1A2 | - Closed in the default model.
MAR07311 | (alpha-D-mannosyl)7-beta-D-mannosyl-diacetylchitobiosyl-L-asparagine, isoform B (protein) + H2O => (alpha-D-mannosyl)6-beta-D-mannosyl-diacetylchitobiosyl-L-asparagine (protein) (B1) + mannose | Golgi apparatus | 3.2.1.113 | MAN1A1 or MAN1C1 or MAN1B1 or MAN1A2 | - Closed in the default model.
MAR07316 | (alpha-D-mannosyl)6-beta-D-mannosyl-diacetylchitobiosyl-L-asparagine (protein) (B1) + H2O => (alpha-D-mannosyl)5-beta-D-mannosyl-diacetylchitobiosyl-L-asparagine (protein) (B1) + mannose | Golgi apparatus | 3.2.1.113 | MAN1A1 or MAN1C1 or MAN1B1 or MAN1A2 | - Closed in the default model.
MAR07312 | (alpha-D-mannosyl)7-beta-D-mannosyl-diacetylchitobiosyl-L-asparagine, isoform B (protein) + H2O => (alpha-D-mannosyl)6-beta-D-mannosyl-diacetylchitobiosyl-L-asparagine (protein) (B2) + mannose | Golgi apparatus | 3.2.1.113 | MAN1A1 or MAN1C1 or MAN1B1 or MAN1A2 | - Closed in the default model.
MAR07580 | H2O + PA6 => 6-deoxy-L-galactose + de-Fuc form of PA6 | extracellular | 3.2.1.51 | FUCA2 or FUCA1 | - Closed in the default model.
MAR07582 | H2O + PA6 => 6-deoxy-L-galactose + de-Fuc form of PA6 | lysosome | 3.2.1.51 | FUCA2 or FUCA1 | - Closed in the default model.
MAR07574 | de-Fuc form of PA6 + H2O => [protein]-L-asparagine + de-Fuc form of PA6 (wo peptide linkage) | lysosome | 3.5.1.26 | AGA | -
MAR07575 | de-Fuc form of PA6 (wo peptide linkage) + H2O => de-Fuc, GlcNAc removed PA6 (wo peptide linkage) + N-acetylglucosamine | lysosome | 3.2.1.96 | ENGASE | -
MAR07576 | de-Fuc, GlcNAc removed PA6 (wo peptide linkage) + 2 H2O => l2n2m2mn + 2 N-acetylneuraminate | lysosome | 3.4.16.5, 3.2.1.18, 3.2.1.23 | CTSA or NEU2 or NEU3 or GLB1 or NEU4 or NEU1 | -
MAR07577 | 2 H2O + l2n2m2mn => 2 galactose + n2m2mn | lysosome | 3.1.6.4, 3.2.1.18, 3.2.1.23, 3.4.16.5 | CTSA and GALNS and GLB1 and NEU1 | -
MAR07578 | 2 H2O + n2m2mn => (alpha-D-mannosyl)2-beta-D-mannosyl-N-acetylglucosamine + 2 N-acetylglucosamine | lysosome | 3.2.1.52 | HEXB or HEXD or HEXA | -
MAR07428 | (alpha-D-mannosyl)2-beta-D-mannosyl-N-acetylglucosamine + 2 H2O => beta-1,4-mannose-N-acetylglucosamine + 2 mannose | lysosome | 3.2.1.24 | MAN2B2 or MAN2B1 or MAN2C1 | -
MAR07429 | beta-1,4-mannose-N-acetylglucosamine + H2O => mannose + N-acetylglucosamine | lysosome | 3.2.1.25 | MANBA | -
MAR07585 | H2O + n2m2nmasn => [protein]-L-asparagine + n2m2nm | lysosome | 3.5.1.26 | AGA | -
MAR07586 | H2O + n2m2nm => n2m2nmn + N-acetylglucosamine | lysosome | - | ENGASE | -
MAR07587 | 3 H2O + n2m2nmn => (alpha-D-mannosyl)2-beta-D-mannosyl-N-acetylglucosamine + 3 N-acetylglucosamine | lysosome | 3.2.1.52 | HEXB or HEXD or HEXA | -
MAR01532 | PPi + trans,trans,cis-geranyl-geranyl-pp <=> dimethylallyl-PP + farnesyl-PP | cytosol | 2.5.1.10 | GGPS1 or FDPS | 9741684, 9054372
Farnesyltranstransferase (Trans, Trans, Cis-Geranylgeranyl Diphosphate-Generating) | farnesyl-PP + isopentenyl-pPP => PPi + trans,trans,cis-geranyl-geranyl-pp | cytosol | 6.3.2.17 | - | -
MAR07254 | 16 isopentenyl-pPP + trans,trans,cis-geranyl-geranyl-pp => dehydrodolichol-diphosphate + 16 PPi | cytosol | 2.5.1.87 | DHDDS | - Closed in the default model.
MAR07258 | dehydrodolichol-diphosphate + H2O => dehydrodolichol-phosphate + H+ + Pi | cytosol | - | - | - Closed in the default model.
MAR07259 | dehydrodolichol-phosphate + H2O => dehydrodolichol + Pi | cytosol | - | - | - Closed in the default model.
MAR07260 | dehydrodolichol + H+ + NADPH => dolichol + NADP+ | cytosol | - | - | - Closed in the default model.

Subsystem: N-glycan metabolism